Pathway: Cysteine and methionine metabolism - Clostridium felsineum DSM 793
KEGG pathway caun00270
Organism: Clostridium felsineum DSM 793 (Prokaryotes > Bacteria > Clostridia > Clostridium)
Genes are placed on KEGG's reference pathway by orthology. The organism may not use every step.
Class: Metabolism > Amino acid metabolism

Methionine biosynthesis, aspartate => homoserine => methionine (module M00017, complete in this genome)
Step 1: L-Aspartate => 4-Phospho-L-aspartate. ATP + L-Aspartate <=> ADP + 4-Phospho-L-aspartate (R00480, EC 2.7.2.4). Catalysed by aspartate kinase: lysC (CLAUR_006930), yclM (CLAUR_024440).
Step 2: 4-Phospho-L-aspartate => L-Aspartate 4-semialdehyde. L-Aspartate 4-semialdehyde + Orthophosphate + NADP+ <=> 4-Phospho-L-aspartate + NADPH + H+ (R02291, EC 1.2.1.11). Catalysed by aspartate-semialdehyde dehydrogenase: asd_1 (CLAUR_018730), asd_2 (CLAUR_027820).
Step 3: L-Aspartate 4-semialdehyde <=> L-Homoserine. L-Homoserine + NAD+ <=> L-Aspartate 4-semialdehyde + NADH + H+ (R01773, EC 1.1.1.3). Catalysed by homoserine dehydrogenase: hom (CLAUR_013560). Alternatively: L-Homoserine + NADP+ <=> L-Aspartate 4-semialdehyde + NADPH + H+ (R01775, EC 1.1.1.3). Catalysed by homoserine dehydrogenase: hom.
Step 4: L-Homoserine <=> O-Succinyl-L-homoserine. Succinyl-CoA + L-Homoserine <=> CoA + O-Succinyl-L-homoserine (R01777, EC 2.3.1.46). Catalysed by homoserine O-succinyltransferase/O-acetyltransferase: metAA (CLAUR_006780).
Step 5: O-Succinyl-L-homoserine => L-Cystathionine. O-Succinyl-L-homoserine + L-Cysteine <=> L-Cystathionine + Succinate (R03260, EC 2.5.1.48). Catalysed by cystathionine gamma-synthase: mccB_2 (CLAUR_023120).
Step 6: From the product of step 3: L-Homoserine => O-Phospho-L-homoserine. ATP + L-Homoserine <=> ADP + O-Phospho-L-homoserine (R01771, EC 2.7.1.39). Catalysed by homoserine kinase: thrB (CLAUR_011900).
Step 7: O-Phospho-L-homoserine => L-Cystathionine. Reaction R13363. No gene is listed for this step.
Step 8: L-Cystathionine => L-Homocysteine. L-Cystathionine + H2O <=> L-Homocysteine + Ammonia + Pyruvate (R01286, EC 4.4.1.13). Catalysed by cysteine-S-conjugate beta-lyase: mccB_1 (CLAUR_014280), metC (CLAUR_023110); cysteine-S-conjugate beta-lyase: patB (CLAUR_019500).
Step 9: L-Homocysteine => L-Methionine. 5-Methyltetrahydrofolate + L-Homocysteine <=> Tetrahydrofolate + L-Methionine (R00946, EC 2.1.1.13). Catalysed by 5-methyltetrahydrofolate--homocysteine methyltransferase: metH (CLAUR_018410); methionine synthase / methylenetetrahydrofolate reductase (NADH): yitJ (CLAUR_024270).

Cysteine biosynthesis, serine => cysteine (module M00021, complete in this genome)
Step 1: L-Serine <=> O-Acetyl-L-serine. L-Serine + Acetyl-CoA <=> O-Acetyl-L-serine + CoA (R00586, EC 2.3.1.30). Catalysed by serine O-acetyltransferase: cysE (CLAUR_017360).
Step 2: O-Acetyl-L-serine + Hydrogen sulfide => L-Cysteine. O-Acetyl-L-serine + Hydrogen sulfide <=> L-Cysteine + Acetate (R00897, EC 2.5.1.47). Catalysed by cysteine synthase: cysK1 (CLAUR_009950), mccA (CLAUR_014270).

Cysteine biosynthesis, methionine => cysteine (module M00609, partly present)
Step 1: L-Methionine => S-Adenosyl-L-methionine. Orthophosphate + Diphosphate + S-Adenosyl-L-methionine <=> ATP + L-Methionine + H2O (R00177, EC 2.5.1.6). Catalysed by S-adenosylmethionine synthetase: metK (CLAUR_038230).
Step 2: S-Adenosyl-L-methionine => S-Adenosyl-L-homocysteine. Reaction R10404. No gene is listed for this step.
Step 3: S-Adenosyl-L-homocysteine => S-Ribosyl-L-homocysteine. S-Adenosyl-L-homocysteine + H2O <=> S-Ribosyl-L-homocysteine + Adenine (R00194, EC 3.2.2.9). Catalysed by adenosylhomocysteine nucleosidase: mtnN (CLAUR_008660).
Step 4: S-Ribosyl-L-homocysteine => L-Homocysteine. S-Ribosyl-L-homocysteine <=> (S)-4,5-Dihydroxypentane-2,3-dione + L-Homocysteine (R01291, EC 4.4.1.21). Catalysed by S-ribosylhomocysteine lyase: luxS (CLAUR_037180).
Step 5: L-Homocysteine => L-Cystathionine. Reaction R10305. No gene is listed for this step.
Step 6: L-Cystathionine <=> L-Cysteine. Reaction R01001. No gene is listed for this step.

Further reactions
* S-Adenosyl-L-methionine => S-Adenosylmethioninamine. S-Adenosyl-L-methionine + H+ <=> S-Adenosylmethioninamine + CO2 (R00178, EC 4.1.1.50). Catalysed by S-adenosylmethionine decarboxylase: speD (CLAUR_043320).
* S-Adenosylmethioninamine => 5'-Methylthioadenosine. S-Adenosylmethioninamine + Putrescine <=> 5'-Methylthioadenosine + Spermidine (R01920, EC 2.5.1.16). Catalysed by spermidine synthase: speE (CLAUR_043310).
* 5'-Methylthioadenosine => 5-Methylthio-D-ribose. 5'-Methylthioadenosine + H2O <=> Adenine + 5-Methylthio-D-ribose (R01401, EC 3.2.2.9). Catalysed by adenosylhomocysteine nucleosidase: mtnN.
* 5'-Methylthioadenosine => S-Methyl-5-thio-D-ribose 1-phosphate. 5'-Methylthioadenosine + Orthophosphate <=> Adenine + S-Methyl-5-thio-D-ribose 1-phosphate (R01402, EC 2.4.2.28). Catalysed by purine-nucleoside/S-methyl-5'-thioadenosine phosphorylase / adenosine deaminase: rl5 (CLAUR_008230).
* S-Adenosyl-L-methionine => S-Adenosyl-L-homocysteine. S-Adenosyl-L-methionine + DNA cytosine <=> S-Adenosyl-L-homocysteine + 5-Methylcytosine in DNA (R04858, EC 2.1.1.37). Catalysed by DNA (cytosine-5)-methyltransferase 1: haeIIIM_1 (CLAUR_002640), haeIIIM_2 (CLAUR_002650), CLAUR_020640, CLAUR_020860.
* Methanethiol => L-Methionine. O-Acetyl-L-homoserine + Methanethiol <=> L-Methionine + Acetate (R00651, EC 2.5.1.49). Catalysed by O-acetylhomoserine (thiol)-lyase: CLAUR_027100, CLAUR_039460.
* 5'-Methylthioadenosine => 5'-S-Methyl-5'-thioinosine. 5'-Methylthioadenosine + H2O <=> 5'-S-Methyl-5'-thioinosine + Ammonia (R09660, EC 3.5.4.31). Catalysed by 5-methylthioadenosine/S-adenosylhomocysteine deaminase: mtaD (CLAUR_034950).
* L-Homocysteine => L-Methionine. S-Methyl-L-methionine + L-Homocysteine <=> 2 L-Methionine (R11063, EC 2.1.1.10). Catalysed by homocysteine S-methyltransferase: mmuM (CLAUR_032170).
* S-Inosyl-L-homocysteine => S-Adenosyl-L-homocysteine. S-Adenosyl-L-homocysteine + H2O <=> S-Inosyl-L-homocysteine + Ammonia (R00193, EC 3.5.4.28). Catalysed by 5-methylthioadenosine/S-adenosylhomocysteine deaminase: mtaD.
* L-Homoserine => O-Acetyl-L-homoserine. Acetyl-CoA + L-Homoserine <=> CoA + O-Acetyl-L-homoserine (R01776, EC 2.3.1.31). Catalysed by homoserine O-succinyltransferase/O-acetyltransferase: metAA.
* O-Acetyl-L-homoserine => L-Homocysteine. O-Acetyl-L-homoserine + Hydrogen sulfide <=> L-Homocysteine + Acetate (R01287, EC 2.5.1.49). Catalysed by O-acetylhomoserine (thiol)-lyase: CLAUR_027100, CLAUR_039460.
* O-Acetyl-L-homoserine => L-Homocysteine. O-Acetyl-L-homoserine + Thiosulfate + Thioredoxin + H+ <=> L-Homocysteine + Sulfite + Thioredoxin disulfide + Acetate (R02026). Catalysed by cystathionine gamma-synthase: mccB_2; O-acetylhomoserine (thiol)-lyase: CLAUR_027100, CLAUR_039460.
* O-Acetyl-L-homoserine => L-Cystathionine. O-Acetyl-L-homoserine + L-Cysteine <=> L-Cystathionine + Acetate (R03217, EC 2.5.1.48). Catalysed by cystathionine gamma-synthase: mccB_2.
* O-Succinyl-L-homoserine => 2-Oxobutanoate. O-Succinyl-L-homoserine + H2O <=> 2-Oxobutanoate + Succinate + Ammonia (R00999, EC 2.5.1.48). Catalysed by cystathionine gamma-synthase: mccB_2.
* 2-Oxobutanoate <=> (S)-2-Aminobutanoate. (S)-2-Aminobutanoate + 2-Oxoglutarate <=> 2-Oxobutanoate + L-Glutamate (R10991, EC 2.6.1.42). Catalysed by branched-chain amino acid aminotransferase: dat_1 (CLAUR_009860), ilvE (CLAUR_019070).
* (S)-2-Aminobutanoate => gamma-L-Glutamyl-L-2-aminobutyrate. ATP + L-Glutamate + (S)-2-Aminobutanoate <=> ADP + Orthophosphate + gamma-L-Glutamyl-L-2-aminobutyrate (R10993, EC 6.3.2.2). Catalysed by glutamate---cysteine ligase: gshA (CLAUR_003960).
* O-Succinyl-L-homoserine => L-Homocysteine. O-Succinyl-L-homoserine + Hydrogen sulfide <=> L-Homocysteine + Succinate (R01288, EC 2.5.1.48). Catalysed by cystathionine gamma-synthase: mccB_2.
* L-Cysteine <=> Pyruvate. L-Cysteine + H2O <=> Hydrogen sulfide + Pyruvate + Ammonia (R00782, EC 4.4.1.13). Catalysed by cysteine-S-conjugate beta-lyase: mccB_1, metC; cysteine-S-conjugate beta-lyase: patB.
* 3-Sulfino-L-alanine => 3-Sulfinylpyruvate. 3-Sulfino-L-alanine + 2-Oxoglutarate <=> 3-Sulfinylpyruvate + L-Glutamate (R02619, EC 2.6.1.1). Catalysed by aspartate aminotransferase: CLAUR_006840, CLAUR_013530; aspartate aminotransferase: aspC (CLAUR_038550).
* Mercaptopyruvate => 3-Mercaptolactate. 3-Mercaptolactate + NAD+ <=> Mercaptopyruvate + NADH + H+ (R03104, EC 1.1.1.27). Catalysed by L-lactate dehydrogenase: ldh_1 (CLAUR_024600), ldh_2 (CLAUR_030550).
* L-Cysteine <=> Mercaptopyruvate. L-Cysteine + 2-Oxoglutarate <=> Mercaptopyruvate + Glutamate (R00896, EC 2.6.1.1). Catalysed by aspartate aminotransferase: CLAUR_006840, CLAUR_013530; aspartate aminotransferase: aspC.
* L-Cysteate <=> 3-Sulfopyruvate. L-Cysteate + 2-Oxoglutarate <=> 3-Sulfopyruvate + L-Glutamate (R02433, EC 2.6.1.1). Catalysed by aspartate aminotransferase: CLAUR_006840, CLAUR_013530; aspartate aminotransferase: aspC.
* L-Cysteine <=> D-Cysteine (R00903, EC 5.1.1.10). Catalysed by amino-acid racemase: ygeA (CLAUR_044370).
* L-Cystine => Thiocysteine. L-Cystine + H2O <=> Pyruvate + Ammonia + Thiocysteine (R02408, EC 4.4.1.13). Catalysed by cysteine-S-conjugate beta-lyase: mccB_1, metC; cysteine-S-conjugate beta-lyase: patB.
* L-Serine => Dehydroalanine. L-Serine <=> Dehydroalanine + H2O (R00590, EC 4.3.1.17). Catalysed by L-serine dehydratase: sdhA (CLAUR_017510), sdhB (CLAUR_017520).
* 3-Phosphonooxypyruvate <=> 3-Phospho-D-glycerate. 3-Phospho-D-glycerate + NAD+ <=> 3-Phosphonooxypyruvate + NADH + H+ (R01513, EC 1.1.1.95). Catalysed by D-3-phosphoglycerate dehydrogenase / 2-oxoglutarate reductase: CLAUR_027890.
* O-Phospho-L-serine => L-Cysteine. O-Phospho-L-serine + Hydrogen sulfide <=> L-Cysteine + Orthophosphate (R07274, EC 2.5.1.47). Catalysed by cysteine synthase: cysK1, mccA.
* L-Methionine S-oxide => L-Methionine. L-Methionine + Thioredoxin disulfide + H2O <=> L-Methionine S-oxide + Thioredoxin (R02025, EC 1.8.4.14). Catalysed by L-methionine (R)-S-oxide reductase: msrC (CLAUR_005060).

Modules complete in this genome
* Cysteine biosynthesis, serine => cysteine (M00021)
* Methionine biosynthesis, aspartate => homoserine => methionine (M00017)
